GCA_001729785.1 (dienerlab/2026_strain_course): mycobactin biosynthesis
Organism: an organism or community that the file does not name
6 reactions and 4 genes.

reaction | equation | compartment | EC | gene rule | PMID
L-lysine,NADPH:oxygen oxidoreductase (6-hydroxylating) | O2 + NADPH + L-Lysine => H2O + NADP + N6-Hydroxy-L-lysine | cytosol | 1.14.13.59 | CP017183_1_2741 | -
Malonyl-CoA:[acyl-carrier-protein] S-malonyltransferase | Malonyl-CoA + ACP => CoA + Malonyl-acyl-carrierprotein- | cytosol | 2.3.1.39 | CP017183_1_1585 or CP017183_1_2543 | -
myristate-[acyl-carrier-protein] ligase | ATP + ACP + Myristic acid => PPi + H+ + AMP + Myristoyl-ACP | cytosol | 6.2.1.20 | CP017183_1_3476 | -
laurate-[acyl-carrier-protein] ligase | ATP + ACP + ddca => PPi + H+ + AMP + Dodecanoyl-ACP | cytosol | 6.2.1.20 | CP017183_1_3476 | -
acyl-[acyl-carrier-protein] synthetase  (n-C10:0) | ATP + ACP + Decanoate => PPi + H+ + AMP + Decanoyl-ACP | cytosol | 6.2.1.20 | CP017183_1_3476 | -
acyl-[acyl-carrier-protein] synthetase  (n-C8:0) | ATP + ACP + octanoate => PPi + H+ + AMP + Octanoyl-ACP | cytosol | 6.2.1.20 | CP017183_1_3476 | -